Amino sugar and nucleotide sugar metabolism in Finegoldia magna
Subsystem of 1260.177 (emmamglass/Bacterial_Pathogens_GENRE_Database), a genome-scale metabolic model of Finegoldia magna. It holds 16 reactions and 16 genes.
The model file names no subsystems; reactions are grouped by the subsystem or pathway that their identifiers have in BiGG, VMH, KEGG or MetaCyc, so a group may be only a fragment of its pathway.
Gene identifiers with a prefix, such as fma:FMG_1086, appear to be sequence matches in KEGG and can belong to other species.

1. UDP-N-acetylmuramate:NADP+ oxidoreductase (rxn02285_c), EC 1.1.1.158, 1.3.1.98
   UDP-MurNAc + NADP <-> UDP-N-acetylglucosamine enolpyruvate + NADPH + H+  (cytosol)
   Genes: fma:FMG_1086

2. UDP-N-acetylmuramate:NADP+ oxidoreductase (rxn02284_c), EC 1.1.1.158, 1.3.1.98
   UDP-MurNAc + NAD <-> NADH + H+ + UDP-N-acetylglucosamine enolpyruvate  (cytosol)
   Genes: fma:FMG_1086

3. chitobiose N-acetylglucosaminohydrolase (rxn15005_c), EC 3.2.1.52
   Chitobiose + H2O <-> 2 N-Acetyl-beta-D-glucosamine  (cytosol)
   Genes: vig:BKP57_05100 or abra:BN85314460 or phx:KGNDJEFE_02203

4. Phosphoglucosamine Mutase (rxn32450_c), EC 5.4.2.10
   D-Glucosamine phosphate <-> D-Glucosamine1-phosphate  (cytosol)
   Genes: fma:FMG_1223

5. Glucosamine-1-Phosphate N-Acetyltransferase (rxn30020_c), EC 2.3.1.157
   Acetyl-CoA + D-Glucosamine1-phosphate -> CoA + H+ + N-Acetyl-D-glucosamine1-phosphate  (cytosol)
   Genes: fma:FMG_0479

6. Udp-N-Acetylglucosamine Diphosphorylase (rxn30068_c), EC 2.7.7.23
   N-Acetyl-D-glucosamine1-phosphate + UTP <-> PPi + UDP-N-acetylglucosamine  (cytosol)
   Genes: fma:FMG_0479

7. UDP-N-acetyl-D-glucosamine 2-epimerase (rxn00297_c), EC 5.1.3.14
   UDP-N-acetylglucosamine <-> UDP-N-acetyl-D-mannosamine  (cytosol)
   Genes: fma:FMG_0502 or fma:FMG_0129

8. UDP-N-acetyl-D-mannosamine:NAD+ 1-oxidoreductase (rxn02377_c), EC 1.1.1.-, 1.1.1.336
   H2O + 2 NAD + UDP-N-acetyl-D-mannosamine <-> UDP-N-acetyl-D-mannosaminouronate + 2 NADH + 3 H+  (cytosol)
   Genes: fma:FMG_0128

9. Udp-N-Acetylglucosamine Hydro-Lyase (Inverting; Udp-2-Acetamido-2,6-Dideoxy-Beta-L-Arabino-Hexos-4-Ulose-Forming) (rxn16543_c), EC 4.2.1.115
   UDP-N-acetylglucosamine -> UDP-2-acetamido-2,6-dideoxy-beta-L-arabino-4-hexulose + H2O  (cytosol)
   Genes: mib:UY43_C0001G0711

10. Phosphoenolpyruvate:Udp-N-Acetyl-D-Glucosamine 1-Carboxyvinyl-Transferase (rxn00461_c), EC 2.5.1.7
   UDP-N-acetylglucosamine + Phosphoenolpyruvate -> UDP-N-acetylglucosamine enolpyruvate + Phosphate  (cytosol)
   Genes: day:FV141_05865 or fma:FMG_1500

11. UDP-N-acetyl-D-glucosamine:NAD+ 6-oxidoreductase (rxn00298_c), EC 1.1.1.136
   H2O + 2 NAD + UDP-N-acetylglucosamine <-> UDP-N-acetyl-D-glucosaminouronate + 2 NADH + 3 H+  (cytosol)
   Genes: fma:FMG_0584

12. [1,4-(N-Acetyl-beta-D-glucosaminyl)]n glycanohydrolase (rxn06152_c), EC 3.2.1.14
   H2O <-> N-Acetyl-D-glucosaminide  (cytosol)
   Genes: roc:HF520_08005

13. [1,4-(N-Acetyl-beta-D-glucosaminyl)]n glycanohydrolase (rxn15160_c), EC 3.2.1.14
   H2O -> N-Acetyl-beta-D-glucosamine  (cytosol)
   Genes: roc:HF520_08005

14. rxn07474 (rxn07474_c), EC 2.6.1.87, 2.6.1.92
   UDP-L-Ara4O + L-Glutamate <-> UDP-L-Ara4N + 2-Oxoglutarate  (cytosol)
   Genes: pmai:CF386_11320

15. CDP-4-dehydro-3,6-dideoxy-D-glucose:NAD+ 3-oxydoreductase (rxn02432_c), EC 1.17.1.1
   CDP-4-dehydro-3,6-dideoxy-D-glucose + H2O + NAD <-> CDP-4-dehydro-6-deoxy-D-glucose + NADH + H+  (cytosol)
   Genes: phn:PAEH1_04260

16. CDP-4-dehydro-3,6-dideoxy-D-glucose:NADP+ 3-oxydoreductase (rxn02433_c), EC 1.17.1.1
   H2O + NADP + CDP-4-dehydro-3,6-dideoxy-D-glucose <-> NADPH + H+ + CDP-4-dehydro-6-deoxy-D-glucose  (cytosol)
   Genes: phn:PAEH1_04260